Model Exported from COBRA Toolbox (emilpaulitz/PCM): Inositol phosphate metabolism
Organism: an organism or community that the file does not name
6 reactions and 3 genes.

1. 1D-myo-inositol-3-phosphate lyase (isomerizing), EC 5.5.1.4
   D-Glucose 6-phosphate + 0.447201 prot_standard → 1D-myo-Inositol 3-phosphate  (chloroplast)

2. 1D-myo-inositol 3-phosphate phosphohydrolase, EC 3.1.3.25
   H2O, water + 1D-myo-Inositol 3-phosphate + 0.0419206 prot_Q94F00 → Orthophosphate + 2 H+, proton + myo-Inositol  (chloroplast)
   Genes: At1g31190
   Note: Imported from aragem model, gpr from Uniprot

3. ATP:1D-myo-inositol 3-phosphotransferase;, EC 2.7.1.64
   Adenosine 5-triphosphate + H+, proton + myo-Inositol + 0.447201 prot_standard → Adenosine 5-diphosphate + 1D-myo-Inositol 3-phosphate  (chloroplast)
   Note: Evidence and GPR from Uniprot or BRENDA

4. 1D-myo-inositol 3-phosphate phosphohydrolase, EC 3.1.3.25
   H2O, water + 1D-myo-Inositol 3-phosphate + 0.03963 prot_Q6NPM8 → Orthophosphate + 2 H+, proton + myo-Inositol  (chloroplast)
   Genes: At4g39120
   Note: Imported from aragem model, gpr from Uniprot

5. D-glyceraldehyde-3-phosphate aldose-ketose-isomerase, EC 5.3.1.1
   Glyceraldehyde 3-phosphate + 0.00227774 prot_G00619 → glycerone phosphate  (chloroplast)
   Genes: ATN13_2G21080

6. D-glyceraldehyde-3-phosphate aldose-ketose-isomerase (reversible), EC 5.3.1.1
   glycerone phosphate + 0.00711163 prot_G00619 → Glyceraldehyde 3-phosphate  (chloroplast)
   Genes: ATN13_2G21080

Genes: ATN13_2G21080, At1g31190, At4g39120